AAA027L17Balanced (celawson87/reverseEcology): genome-scale metabolic model of an organism or community that the file does not name
File AAA027L17Balanced.xml in the GitHub repository celawson87/reverseEcology.

The model has 399 reactions, 577 metabolites and 236 genes. Metabolites by compartment: cytoplasm 546, extracellular 31.

Subsystems (reactions, genes):
- mycolic acid synthesis|Fatty Acid Biosynthesis FASII: 26, 4
- ABC transporter dipeptide (TC 3.A.1.5.2): 19, 2
- Recycling of Peptidoglycan Amino Acids|Protein degradation: 18, 1
- Phosphate metabolism|Glycerolipid and Glycerophospholipid Metabolism in Bacteria: 16, 1
- Glycerolipid and Glycerophospholipid Metabolism in Bacteria: 16, 1
- Isoleucine degradation|Acetyl-CoA fermentation to Butyrate|Valine degradation|n-Phenylalkanoic acid degradation|Polyhydroxybutyrate metabolism: 10, 1
- Teichoic and lipoteichoic acids biosynthesis|Methicillin resistance in Staphylococci|Teichuronic acid biosynthesis: 10, 1
- Fatty acid degradation regulons|Unsaturated Fatty Acid Metabolism|Carbonate Biomineralization|n-Phenylalkanoic acid degradation|Biotin biosynthesis: 10, 3
- Anaerobic benzoate metabolism|Isoleucine degradation|Acetyl-CoA fermentation to Butyrate|Polyhydroxybutyrate metabolism|Fatty acid degradation regulons|Butanol Biosynthesis|Carbonate Biomineralization|n-Phenylalkanoic acid degradation|Valine degradation: 9, 2
- Purine conversions: 9, 5
- Isobutyryl-CoA to Propionyl-CoA Module|Isoleucine degradation|Branched chain amino acid degradation regulons: 8, 4
- Alkanesulfonate assimilation|Alkanesulfonates Utilization: 7, 1
- Methylglyoxal Metabolism|Glycerolipid and Glycerophospholipid Metabolism in Bacteria|Entner-Doudoroff Pathway|Pyruvate metabolism II: acetyl-CoA, acetogenesis from pyruvate: 6, 1
- Coenzyme A Biosynthesis|Branched-Chain Amino Acid Biosynthesis: 6, 2
- Phenylpropanoid compound degradation|Salicylate ester degradation|Salicylate and gentisate catabolism|Gentisare degradation: 5, 1
- Experimental tye|Heme and Siroheme Biosynthesis: 5, 5
- Histidine Biosynthesis: 5, 6
- Proteorhodopsin|Polyprenyl Diphosphate Biosynthesis: 4, 1
- De Novo Purine Biosynthesis: 4, 5
- Branched-Chain Amino Acid Biosynthesis|Leucine Biosynthesis: 4, 4
- Respiratory Complex I: 4, 26
- pyrimidine conversions: 4, 2
- Fructooligosaccharides(FOS) and Raffinose Utilization|Melibiose Utilization|Galactosylceramide and Sulfatide metabolism: 4, 1
- Isobutyryl-CoA to Propionyl-CoA Module|Isoleucine degradation|Acetone Butanol Ethanol Synthesis|Acetyl-CoA fermentation to Butyrate|Valine degradation: 3, 4
- Threonine and Homoserine Biosynthesis|Methionine Biosynthesis: 3, 2
- Coenzyme B12 biosynthesis: 3, 2
- Branched-Chain Amino Acid Biosynthesis: 3, 2
- NAD and NADP cofactor biosynthesis global: 3, 2
- Alanine biosynthesis|Leucine Biosynthesis|Isoleucine degradation|Aminotransferases:Aromatic Pathway and More, A work in progress|Pyruvate Alanine Serine Interconversions|Dehydrogenase complexes|Branched-Chain Amino Acid Biosynthesis|Leucine Degradation and HMG-CoA Metabolism|Methionine Salvage|Branched chain amino acid degradation regulons|Valine degradation: 3, 1
- Peptidoglycan Biosynthesis|Photorespiration (oxidative C2 cycle)|Glutamine synthetases|Peptidoglycan Biosynthesis 2|Glutamine, Glutamate, Aspartate and Asparagine Biosynthesis|Ammonia assimilation: 3, 1
- Aminotransferases:Aromatic Pathway and More, A work in progress|Histidine Biosynthesis|Homogentisate pathway of aromatic compound degradation: 3, 1
- NAD and NADP cofactor biosynthesis global|NAD regulation: 3, 3
- Beta-Glucoside Metabolism|Fructooligosaccharides(FOS) and Raffinose Utilization|Sugar utilization in Thermotogales|Sucrose Metabolism: 3, 1
- Protein Acetylation and Deacetylation in Bacteria|Methylcitrate cycle|Ketoisovalerate oxidoreductase|Pyruvate metabolism II: acetyl-CoA, acetogenesis from pyruvate: 3, 1
- Teichoic and lipoteichoic acids biosynthesis|Rhamnose containing glycans: 3, 3
- Reactions with no subsystem: 3, 2
- Sulfate assimilation|Methionine Biosynthesis: 2, 1
- dTDP-rhamnose synthesis|Rhamnose containing glycans|linker unit-arabinogalactan synthesis: 2, 4
- TCA Cycle: 2, 1
- Campylobacter Iron Metabolism: 2, 1
- Proline Synthesis|A Hypothetical Protein Related to Proline Metabolism|Proline, 4-hydroxyproline uptake and utilization: 2, 1
- YgfZ|De Novo Purine Biosynthesis: 2, 2
- Succinate dehydrogenase: 2, 4
- Calvin-Benson cycle|Pentose phosphate pathway: 2, 1
- YgfZ|Histidine Biosynthesis|Zinc regulated enzymes: 2, 2
- Hexitol degradation|Calvin-Benson cycle|Formaldehyde assimilation: Ribulose monophosphate pathway|Glycolysis and Gluconeogenesis: 2, 1
- YgfZ|NAD and NADP cofactor biosynthesis global|NAD regulation: 2, 1
- Threonine and Homoserine Biosynthesis: 2, 1
- Threonine and Homoserine Biosynthesis|Phenylalanine synthesis|Proline, 4-hydroxyproline uptake and utilization|Aminotransferases:Aromatic Pathway and More, A work in progress|Glutamine, Glutamate, Aspartate and Asparagine Biosynthesis: 2, 2
- Lactose and Galactose Uptake and Utilization: 2, 2
- Hydantoin metabolism|Pyrimidine utilization: 2, 1
- Coenzyme A Biosynthesis: 2, 2
- Terminal cytochrome C oxidases|Terminal cytochrome C oxidases copy: 2, 4
- N-linked Glycosylation in Bacteria|Lactose and Galactose Uptake and Utilization|Lacto-N-Biose I and Galacto-N-Biose Metabolic Pathway|Rhamnose containing glycans|linker unit-arabinogalactan synthesis: 2, 3
- Deoxyribose and Deoxynucleoside Catabolism|D-ribose utilization: 2, 1
- Fatty Acid Biosynthesis FASII: 2, 2
- Fermentations: Lactate|Acetone Butanol Ethanol Synthesis|Glycerolipid and Glycerophospholipid Metabolism in Bacteria|Fermentations: Mixed acid: 2, 2
- De Novo Purine Biosynthesis|Purine conversions: 2, 1
- Sugar utilization in Thermotoga|Glycolysis and Gluconeogenesis|Entner-Doudoroff Pathway|Sugar utilization in Thermotogales|Sucrose Metabolism: 2, 1
- Pseudomonas quinolone signal PQS|Chorismate: Intermediate for synthesis of PAPA antibiotics, PABA, anthranilate, 3-hydroxyanthranilate and more.|Tryptophan synthesis: 2, 1
- Purine Utilization: 2, 3
- Branched-Chain Amino Acid Biosynthesis|Acetoin, butanediol metabolism: 2, 2
- Glycine and Serine Utilization|Serine Biosynthesis|Pyridoxin (Vitamin B6) Biosynthesis|Aminotransferases:Aromatic Pathway and More, A work in progress: 2, 1
- Hydantoin metabolism|Pyrimidine utilization|L-2-amino-thiazoline-4-carboxylic acid-Lcysteine conversion: 2, 1
- Methionine Biosynthesis: 2, 2
- Lysine Biosynthesis DAP Pathway: 2, 2
- Arginine Biosynthesis extended|Arginine Biosynthesis: 2, 1
- Lysine Biosynthesis DAP Pathway|Threonine and Homoserine Biosynthesis: 2, 2
- Archaeal lipids: 2, 2
- Isoleucine degradation|Valine degradation: 2, 1
- Terminal cytochrome C oxidases|Copper homeostasis|Terminal cytochrome C oxidases copy: 2, 2
- Dehydrogenase complexes|Protein degradation: 1, 1
- polyprenyl synthesis|Nonmevalonate Branch of Isoprenoid Biosynthesis|Isoprenoid Biosynthesis: 1, 1
- Lactose and Galactose Uptake and Utilization|Galactosylceramide and Sulfatide metabolism: 1, 1
- Glycine and Serine Utilization|Serine Biosynthesis|Pyridoxin (Vitamin B6) Biosynthesis: 1, 2
- LOcore oligosaccharide biosynthesis|linker unit-arabinogalactan synthesis: 1, 1
- Quinolinic acid and its derivatives|YgfZ|Cobalt-zinc-cadmium resistance|NAD and NADP cofactor biosynthesis global|NAD regulation: 1, 1
- Inositol catabolism|Isobutyryl-CoA to Propionyl-CoA Module|Branched chain amino acid degradation regulons|Valine degradation: 1, 1
- Glutamine, Glutamate, Aspartate and Asparagine Biosynthesis: 1, 2
- Common Pathway For Synthesis of Aromatic Compounds (DAHP synthase to chorismate)|Chorismate Synthesis: 1, 1
- Alanine biosynthesis|YgfZ|tRNA modification Bacteria|mcm5s2U biosynthesis in tRNA|Flavohaemoglobin|mnm5U34 biosynthesis bacteria|Fe-cluster assembly|tRNA modification yeast cytoplasmic|tRNA modification Archaea: 1, 2
- Histidine Biosynthesis|Tryptophan synthesis: 1, 1
- Selenocysteine metabolism|tRNA modification Bacteria: 1, 1
- De Novo Pyrimidine Synthesis: 1, 1
- Archaeal lipids|Carotenoids|Polyprenyl Diphosphate Biosynthesis: 1, 2
- UDP-N-acetylmuramate from Fructose-6-phosphate Biosynthesis|Formaldehyde assimilation: Ribulose monophosphate pathway|Sialic Acid Metabolism: 1, 1
- Methylglyoxal Metabolism|Glutathione-regulated potassium-efflux system and associated functions|Cobalt-zinc-cadmium resistance|Glutathione: Non-redox reactions: 1, 1
- Peptidoglycan Biosynthesis|UDP-N-acetylmuramate from Fructose-6-phosphate Biosynthesis|Peptidoglycan Biosynthesis 2: 1, 1
- Alanine biosynthesis|Pyruvate Alanine Serine Interconversions: 1, 1
- Teichoic and lipoteichoic acids biosynthesis: 1, 1
- Protein Acetylation and Deacetylation in Bacteria|Methylcitrate cycle|Propionate-CoA to Succinate Module: 1, 1
- Folate Biosynthesis|Folate Biosynthesis (Phoenix Copy)|Pentose phosphate pathway: 1, 1
- Methionine Biosynthesis|Carbon monoxide induced hydrogenase: 1, 1
- Beta-Glucoside Metabolism: 1, 1
- Experimental tye|Zinc regulated enzymes|Heme and Siroheme Biosynthesis: 1, 1
- CMP-N-acetylneuraminate Biosynthesis|Streptococcus agalactiae virulome|Sialic Acid Metabolism: 1, 1
- Histidine Degradation: 1, 1
- Glutamine, Glutamate, Aspartate and Asparagine Biosynthesis|Ammonia assimilation: 1, 2
- Phenylalanine and Tyrosine Branches from Chorismate: 1, 1
- Dehydrogenase complexes|Lipoic acid metabolism|Leucine Degradation and HMG-CoA Metabolism|Isoleucine degradation|Branched chain amino acid degradation regulons|Valine degradation: 1, 1
- Leucine Degradation and HMG-CoA Metabolism|Branched chain amino acid degradation regulons|Polyhydroxybutyrate metabolism|Pterin metabolism 3|HMG CoA Synthesis: 1, 3
- Formate dehydrogenase|Formate hydrogenase|Bacterial cyanide production and tolerance mechanisms: 1, 1
- Dehydrogenase complexes|TCA Cycle|Pyruvate metabolism II: acetyl-CoA, acetogenesis from pyruvate: 1, 2
- Ribosome biogenesis bacterial|tRNA modification Bacteria|rRNA modification Bacteria: 1, 1
- Glycine reductase, sarcosine reductase and betaine reductase: 1, 1
- UDP-N-acetylmuramate from Fructose-6-phosphate Biosynthesis|Sialic Acid Metabolism: 1, 1
- Dehydrogenase complexes|Methionine Degradation|Pyruvate metabolism II: acetyl-CoA, acetogenesis from pyruvate: 1, 3
- Ammonia assimilation: 1, 1
- Flavohaemoglobin|Biogenesis of cytochrome c oxidases: 1, 1
- Dehydrogenase complexes|Pyruvate metabolism II: acetyl-CoA, acetogenesis from pyruvate: 1, 1
- Perosamine Synthesis Vibrio|Colanic acid biosynthesis: 1, 1
- dTDP-rhamnose synthesis|Acetoin, butanediol metabolism: 1, 1
- F0F1-type ATP synthase: 1, 3
- Proline Synthesis|Proline, 4-hydroxyproline uptake and utilization: 1, 1
- Inositol catabolism: 1, 1
- CO2 uptake, carboxysome: 1, 1
- Glycine and Serine Utilization|Serine Biosynthesis|Glycine cleavage system|Serine-glyoxylate cycle|Glycine Biosynthesis|Folate Biosynthesis|Flavohaemoglobin|Photorespiration (oxidative C2 cycle)|Folate Biosynthesis (Phoenix Copy)|5-FCL-like protein: 1, 1
- Polyhydroxybutyrate metabolism: 1, 1
- Glutathione: Redox cycle: 1, 1
- Pyruvate Alanine Serine Interconversions: 1, 1
- Fatty Acid Biosynthesis FASII|Na+ translocating decarboxylases and related biotin-dependent enzymes: 1, 2
- Methanogenesis: 1, 1
- Glyoxylate bypass|Glyoxylate Synthesis: 1, 1
- Chitin and N-acetylglucosamine utilization|Sugar utilization in Thermotogales|Sialic Acid Metabolism: 1, 1
- Polyprenyl Diphosphate Biosynthesis: 1, 1
- Methylcitrate cycle|Propionate-CoA to Succinate Module: 1, 1
- Folate Biosynthesis|Folate Biosynthesis (Phoenix Copy): 1, 1
- Glu-tRNA(Gln) transamidation|tRNA aminoacylation|Heme and Siroheme Biosynthesis: 1, 1
- Di-Inositol-Phosphate biosynthesis: 1, 1
- Biogenesis of c-type cytochromes|Experimental tye|Heme and Siroheme Biosynthesis: 1, 1
- Propionyl-CoA to Succinyl-CoA Module|Serine-glyoxylate cycle: 1, 1
- Folate Biosynthesis|Folate Biosynthesis (Phoenix Copy)|Chorismate: Intermediate for synthesis of PAPA antibiotics, PABA, anthranilate, 3-hydroxyanthranilate and more.|Tryptophan synthesis: 1, 1
- HMG CoA Synthesis: 1, 3
- Ubiquinone Biosynthesis: 1, 1
- Histidine Biosynthesis|Purine conversions: 1, 1
- Anaerobic benzoate metabolism|Butanol Biosynthesis|Acetone Butanol Ethanol Synthesis|Acetyl-CoA fermentation to Butyrate|Polyhydroxybutyrate metabolism: 1, 1
- Calvin-Benson cycle|Pentose phosphate pathway|D-ribose utilization|Dihydroxyacetone kinases: 1, 1
- Glycolysis and Gluconeogenesis, including Archaeal enzymes|Threonine and Homoserine Biosynthesis|Entner-Doudoroff Pathway: 1, 2
- De Novo Purine Biosynthesis|Glutathione-regulated potassium-efflux system and associated functions: 1, 1
- Folate transporters|5-FCL-like protein|One-carbon metabolism by tetrahydropterines: 1, 1
- Purine Utilization|Purine conversions: 1, 1
- Thioredoxin-disulfide reductase|Glycine reductase, sarcosine reductase and betaine reductase|pyrimidine conversions|Wyeosine-MimG Biosynthesis: 1, 1
- Polyamine Metabolism|Putrescine utilization pathways: 1, 1
- Peptide methionine sulfoxide reductase: 1, 1
- Protocatechuate branch of beta-ketoadipate pathway|Chloroaromatic degradation pathway|Catechol branch of beta-ketoadipate pathway: 1, 2
- Polyamine Metabolism|Arginine and Ornithine Degradation: 1, 1
- De Novo Pyrimidine Synthesis|YgfZ: 1, 1
- Glycine and Serine Utilization|Glycine cleavage system|Photorespiration (oxidative C2 cycle): 1, 1
- Glycine and Serine Utilization|Serine Biosynthesis: 1, 1
- polyprenyl synthesis|Nonmevalonate Branch of Isoprenoid Biosynthesis|Teichoic and lipoteichoic acids biosynthesis|Isoprenoid Biosynthesis: 1, 1
- Peptidoglycan Biosynthesis|Peptidoglycan Biosynthesis 2: 1, 1
- Propionyl-CoA to Succinyl-CoA Module: 1, 1